SRR9222439.asm1 (Gibbons-Lab/2021_microbiome_course_data): Transport, ABC system
Organism: an organism or community that the file does not name
20 reactions and 18 genes.
The model file names no subsystems; reactions are grouped by the subsystem or pathway that their identifiers have in BiGG, VMH, KEGG or MetaCyc, so a group may be only a fragment of its pathway.

reaction | equation | compartment | EC | gene rule | PMID
GABA transport via ABC system  periplasm | 4-Aminobutanoate [periplasm] + ATP [cytosol] + H2O [cytosol] -> 4-Aminobutanoate [cytosol] + ADP [cytosol] + H+ [cytosol] + Phosphate [cytosol] | several | - | k141_38_108 and k141_38_110 and k141_81_79 | -
L Alaninylglutamate  LalaLglu  transport via ABC system  periplasm | L-alanine-L-glutamate [periplasm] + ATP [cytosol] + H2O [cytosol] -> L-alanine-L-glutamate [cytosol] + ADP [cytosol] + H+ [cytosol] + Phosphate [cytosol] | several | - | (k141_20_92 and k141_20_96 and k141_56_122 and k141_71_8) or (k141_20_92 and k141_20_94 and k141_20_96 and k141_56_122 and k141_71_8) | -
L Alaninylhistidine  Ala His  transport via ABC system  periplasm | L alaninylhistidine [periplasm] + ATP [cytosol] + H2O [cytosol] -> ADP [cytosol] + L alaninylhistidine [cytosol] + H+ [cytosol] + Phosphate [cytosol] | several | - | (k141_20_92 and k141_20_96 and k141_56_122 and k141_71_8) or (k141_20_92 and k141_20_94 and k141_20_96 and k141_56_122 and k141_71_8) | -
L Alaninylleucine  Ala Leu  transport via ABC system  periplasm | L alaninylleucine [periplasm] + ATP [cytosol] + H2O [cytosol] -> ADP [cytosol] + L alaninylleucine [cytosol] + H+ [cytosol] + Phosphate [cytosol] | several | - | (k141_20_92 and k141_20_96 and k141_56_122 and k141_71_8) or (k141_20_92 and k141_20_94 and k141_20_96 and k141_56_122 and k141_71_8) | -
L Alaninylthreonine  Ala thr  transport via ABC system  periplasm | L alaninylthreonine [periplasm] + ATP [cytosol] + H2O [cytosol] -> ADP [cytosol] + L alaninylthreonine [cytosol] + H+ [cytosol] + Phosphate [cytosol] | several | - | (k141_20_92 and k141_20_96 and k141_56_122 and k141_71_8) or (k141_20_92 and k141_20_94 and k141_20_96 and k141_56_122 and k141_71_8) | -
L Alaninyltryptophan  Ala Trp  transport via ABC system  periplasm | L alaninyltryptophan [periplasm] + ATP [cytosol] + H2O [cytosol] -> ADP [cytosol] + L alaninyltryptophan [cytosol] + H+ [cytosol] + Phosphate [cytosol] | several | - | (k141_20_92 and k141_20_96 and k141_56_122 and k141_71_8) or (k141_20_92 and k141_20_94 and k141_20_96 and k141_56_122 and k141_71_8) | -
L Glycinylglutamine  Gly Gln  transport via ABC system  periplasm | ATP [cytosol] + L glycinylglutamine [periplasm] + H2O [cytosol] -> ADP [cytosol] + L glycinylglutamine [cytosol] + H+ [cytosol] + Phosphate [cytosol] | several | - | (k141_20_92 and k141_20_96 and k141_56_122 and k141_71_8) or (k141_20_92 and k141_20_94 and k141_20_96 and k141_56_122 and k141_71_8) | -
L Glycinylglutamate  Gly Glu  transport via ABC system  periplasm | ATP [cytosol] + L glycinylglutamate [periplasm] + H2O [cytosol] -> ADP [cytosol] + L glycinylglutamate [cytosol] + H+ [cytosol] + Phosphate [cytosol] | several | - | (k141_20_92 and k141_20_96 and k141_56_122 and k141_71_8) or (k141_20_92 and k141_20_94 and k141_20_96 and k141_56_122 and k141_71_8) | -
L Glycinilglycine  Gly Gly  transport via ABC system  periplasm | ATP [cytosol] + Glycylglycine [periplasm] + H2O [cytosol] -> ADP [cytosol] + Glycylglycine [cytosol] + H+ [cytosol] + Phosphate [cytosol] | several | - | (k141_20_92 and k141_20_96 and k141_56_122 and k141_71_8) or (k141_20_92 and k141_20_94 and k141_20_96 and k141_56_122 and k141_71_8) | -
L Glycinylmethionine  Gly Met  transport via ABC system  periplasm | ATP [cytosol] + L Glycinylmethionine [periplasm] + H2O [cytosol] -> ADP [cytosol] + L Glycinylmethionine [cytosol] + H+ [cytosol] + Phosphate [cytosol] | several | - | (k141_20_92 and k141_20_96 and k141_56_122 and k141_71_8) or (k141_20_92 and k141_20_94 and k141_20_96 and k141_56_122 and k141_71_8) | -
L Glycinilphenylalanin  Gly Phe  transport via ABC system  periplasm | ATP [cytosol] + Glycylphenylalanine [periplasm] + H2O [cytosol] -> ADP [cytosol] + Glycylphenylalanine [cytosol] + H+ [cytosol] + Phosphate [cytosol] | several | - | (k141_20_92 and k141_20_96 and k141_56_122 and k141_71_8) or (k141_20_92 and k141_20_94 and k141_20_96 and k141_56_122 and k141_71_8) | -
L Glycinylserine  Gly Ser  transport via ABC system  periplasm | ATP [cytosol] + L glycinylserine [periplasm] + H2O [cytosol] -> ADP [cytosol] + L glycinylserine [cytosol] + H+ [cytosol] + Phosphate [cytosol] | several | - | (k141_20_92 and k141_20_96 and k141_56_122 and k141_71_8) or (k141_20_92 and k141_20_94 and k141_20_96 and k141_56_122 and k141_71_8) | -
L Histidinylglycine  His Gly  transport via ABC system  periplasm | ATP [cytosol] + H2O [cytosol] + L histidinylglycine [periplasm] -> ADP [cytosol] + H+ [cytosol] + L histidinylglycine [cytosol] + Phosphate [cytosol] | several | - | (k141_20_92 and k141_20_96 and k141_56_122 and k141_71_8) or (k141_20_92 and k141_20_94 and k141_20_96 and k141_56_122 and k141_71_8) | -
L Histidinylhistidine  His His  transport via ABC system  periplasm | ATP [cytosol] + H2O [cytosol] + L histidinylhistidine [periplasm] -> ADP [cytosol] + H+ [cytosol] + L histidinylhistidine [cytosol] + Phosphate [cytosol] | several | - | (k141_20_92 and k141_20_96 and k141_56_122 and k141_71_8) or (k141_20_92 and k141_20_94 and k141_20_96 and k141_56_122 and k141_71_8) | -
L leucylleucine  leuleu  transport via ABC system  periplasm | ATP [cytosol] + H2O [cytosol] + Leucylleucine [periplasm] -> ADP [cytosol] + H+ [cytosol] + Leucylleucine [cytosol] + Phosphate [cytosol] | several | - | (k141_20_92 and k141_20_96 and k141_56_122 and k141_71_8) or (k141_20_92 and k141_20_94 and k141_20_96 and k141_56_122 and k141_71_8) | -
Phenylacetaldehyde transport via ABC system  periplasm | ATP [cytosol] + H2O [cytosol] + Phenylacetaldehyde [periplasm] -> ADP [cytosol] + H+ [cytosol] + Phenylacetaldehyde [cytosol] + Phosphate [cytosol] | several | - | k141_20_62 | -
Phenyl ethylamine transport via ABC system  periplasm | ATP [cytosol] + H2O [cytosol] + Phenethylamine [periplasm] -> ADP [cytosol] + H+ [cytosol] + Phenethylamine [cytosol] + Phosphate [cytosol] | several | - | k141_20_62 | -
Siroheme transport via ABC system  periplasm to cytosol | ATP [cytosol] + H2O [cytosol] + Siroheme [periplasm] -> ADP [cytosol] + H+ [cytosol] + Phosphate [cytosol] + Siroheme [cytosol] | several | - | k141_68_18 and k141_71_21 | -
Urea transport via ABC system (periplasm) | ATP [cytosol] + H2O [cytosol] + Urea [periplasm] -> ADP [cytosol] + H+ [cytosol] + Phosphate [cytosol] + Urea [cytosol] | several | - | (k141_71_34 and k141_81_138 and k141_81_140) or (k141_81_137 and k141_81_138 and k141_81_140) | -
Pentanesulfonate transport via ABC system  periplasm | ATP [cytosol] + H2O [cytosol] + Pentanesulfonate [periplasm] -> ADP [cytosol] + H+ [cytosol] + Pentanesulfonate [cytosol] + Phosphate [cytosol] | several | - | (k141_17_36 and k141_17_37) or (k141_17_36 and k141_38_117) | -